One subsystem of Clostridium_sp_M62 (aitorres2/Analysis-of-Metabolic-Interactions-in-a-Synthetic-Consortium-Including-Butyrogenic-Gut-Microbes), a genome-scale metabolic model of an organism or community that the file does not name: 3 reactions.

- ATP + CoA + Acetate -> PPi + H+ + AMP + Acetyl-CoA in the cytosol. Acetate:CoA ligase (AMP-forming) (EC 6.2.1.1), no gene assigned. KEGG R00235; MetaNetX MNXR95413.
- ATP + Acetate -> PPi + Acetyl adenylate in the cytosol. ATP:acetate adenylyltransferase (EC 6.2.1.1), no gene assigned. KEGG R00316; MetaNetX MNXR105307.
- CoA + Acetyl adenylate -> H+ + AMP + Acetyl-CoA in the cytosol. acetyl adenylate:CoA acetyltransferase (EC 6.2.1.1), no gene assigned. KEGG R00236; MetaNetX MNXR105304.

Subsystem: colupulone and cohumulone biosynthesis